A KEGG organism pathway
Organism: Haemophilus influenzae Hi375 (Prokaryotes > Bacteria > other Gammaproteobacteria > Haemophilus) (part 1 of 2)
Derived from the reference map by orthology, which does not show that the pathway is active here.

Reaction sequence 1:
Step 1: Pyruvate <=> (S)-2-Acetolactate. (S)-2-Acetolactate + CO2 <=> 2 Pyruvate (R00226, EC 2.2.1.6). Catalysed by acetolactate synthase I/II/III large subunit: NF38_07715; acetolactate synthase I/III small subunit: ilvH (NF38_07710).
Step 2: (S)-2-Acetolactate <=> 3-Hydroxy-3-methyl-2-oxobutanoic acid (R05071, EC 1.1.1.86). Catalysed by ketol-acid reductoisomerase: NF38_01720.
Step 3: 3-Hydroxy-3-methyl-2-oxobutanoic acid <=> (R)-2,3-Dihydroxy-3-methylbutanoate. (R)-2,3-Dihydroxy-3-methylbutanoate + NADP+ <=> 3-Hydroxy-3-methyl-2-oxobutanoic acid + NADPH + H+ (R04440, EC 1.1.1.86). Catalysed by ketol-acid reductoisomerase: NF38_01720.
  Alternative to steps 2-3: (S)-2-Acetolactate => (R)-2,3-Dihydroxy-3-methylbutanoate. (R)-2,3-Dihydroxy-3-methylbutanoate + NADP+ <=> (S)-2-Acetolactate + NADPH + H+ (R04439, EC 1.1.1.86). Catalysed by ketol-acid reductoisomerase: NF38_01720.
Step 4: (R)-2,3-Dihydroxy-3-methylbutanoate <=> 3-Methyl-2-oxobutanoic acid. (R)-2,3-Dihydroxy-3-methylbutanoate <=> 3-Methyl-2-oxobutanoic acid + H2O (R04441, EC 4.2.1.9). Catalysed by dihydroxy-acid dehydratase: NF38_01250.
Step 5: 3-Methyl-2-oxobutanoic acid <=> L-Valine. L-Valine + 2-Oxoglutarate <=> 3-Methyl-2-oxobutanoic acid + L-Glutamate (R01214, EC 2.6.1.42). Catalysed by branched-chain amino acid aminotransferase: NF38_08180.
Step 6: New starting compound: 2-Oxobutanoate <=> (S)-2-Aceto-2-hydroxybutanoate. Pyruvate + 2-Oxobutanoate <=> (S)-2-Aceto-2-hydroxybutanoate + CO2 (R08648, EC 2.2.1.6). Catalysed by acetolactate synthase I/II/III large subunit: NF38_07715; acetolactate synthase I/III small subunit: ilvH.
Step 7: (S)-2-Aceto-2-hydroxybutanoate <=> (R)-3-Hydroxy-3-methyl-2-oxopentanoate (R05069, EC 1.1.1.86). Catalysed by ketol-acid reductoisomerase: NF38_01720.
Step 8: (R)-3-Hydroxy-3-methyl-2-oxopentanoate <=> (R)-2,3-Dihydroxy-3-methylpentanoate. (R)-2,3-Dihydroxy-3-methylpentanoate + NADP+ <=> (R)-3-Hydroxy-3-methyl-2-oxopentanoate + NADPH + H+ (R05068, EC 1.1.1.86). Catalysed by ketol-acid reductoisomerase: NF38_01720.
Step 9: (R)-2,3-Dihydroxy-3-methylpentanoate <=> (S)-3-Methyl-2-oxopentanoic acid. (R)-2,3-Dihydroxy-3-methylpentanoate <=> (S)-3-Methyl-2-oxopentanoic acid + H2O (R05070, EC 4.2.1.9). Catalysed by dihydroxy-acid dehydratase: NF38_01250.
Step 10: (S)-3-Methyl-2-oxopentanoic acid <=> L-Isoleucine. L-Isoleucine + 2-Oxoglutarate <=> (S)-3-Methyl-2-oxopentanoic acid + L-Glutamate (R02199, EC 2.6.1.42). Catalysed by branched-chain amino acid aminotransferase: NF38_08180.

Reaction sequence 2:
Step 1: 5-Phospho-alpha-D-ribose 1-diphosphate <=> 1-(5-Phospho-D-ribosyl)-ATP. 1-(5-Phospho-D-ribosyl)-ATP + Diphosphate <=> ATP + 5-Phospho-alpha-D-ribose 1-diphosphate (R01071, EC 2.4.2.17). Catalysed by ATP phosphoribosyltransferase: NF38_02715.
Step 2: 1-(5-Phospho-D-ribosyl)-ATP <=> Phosphoribosyl-AMP. 1-(5-Phospho-D-ribosyl)-ATP + H2O <=> Phosphoribosyl-AMP + Diphosphate (R04035, EC 3.6.1.31). Catalysed by phosphoribosyl-AMP cyclohydrolase / phosphoribosyl-ATP pyrophosphohydrolase: NF38_02680.
Step 3: Phosphoribosyl-AMP <=> 5-(5-Phospho-D-ribosylaminoformimino)-1-(5-phosphoribosyl)-imidazole-4-carboxamide. Phosphoribosyl-AMP + H2O <=> 5-(5-Phospho-D-ribosylaminoformimino)-1-(5-phosphoribosyl)-imidazole-4-carboxamide (R04037, EC 3.5.4.19). Catalysed by phosphoribosyl-AMP cyclohydrolase / phosphoribosyl-ATP pyrophosphohydrolase: NF38_02680.
Step 4: 5-(5-Phospho-D-ribosylaminoformimino)-1-(5-phosphoribosyl)-imidazole-4-carboxamide <=> N-(5'-Phospho-D-1'-ribulosylformimino)-5-amino-1-(5''-phospho-D-ribosyl)-4-imidazolecarboxamide (R04640, EC 5.3.1.16). Catalysed by phosphoribosylformimino-5-aminoimidazole carboxamide ribotide isomerase: NF38_02690.
Step 5: N-(5'-Phospho-D-1'-ribulosylformimino)-5-amino-1-(5''-phospho-D-ribosyl)-4-imidazolecarboxamide <=> D-erythro-1-(Imidazol-4-yl)glycerol 3-phosphate. N-(5'-Phospho-D-1'-ribulosylformimino)-5-amino-1-(5''-phospho-D-ribosyl)-4-imidazolecarboxamide + L-Glutamine <=> D-erythro-1-(Imidazol-4-yl)glycerol 3-phosphate + 1-(5'-Phosphoribosyl)-5-amino-4-imidazolecarboxamide + L-Glutamate (R04558, EC 4.3.2.10). Catalysed by imidazole glycerol-phosphate synthase subunit HisF: NF38_02685; imidazole glycerol-phosphate synthase subunit HisH: NF38_02695.
Step 6: D-erythro-1-(Imidazol-4-yl)glycerol 3-phosphate <=> 3-(Imidazol-4-yl)-2-oxopropyl phosphate. D-erythro-1-(Imidazol-4-yl)glycerol 3-phosphate <=> 3-(Imidazol-4-yl)-2-oxopropyl phosphate + H2O (R03457, EC 4.2.1.19). Catalysed by imidazoleglycerol-phosphate dehydratase / histidinol-phosphatase: NF38_02700.
Step 7: 3-(Imidazol-4-yl)-2-oxopropyl phosphate <=> L-Histidinol phosphate. L-Histidinol phosphate + 2-Oxoglutarate <=> 3-(Imidazol-4-yl)-2-oxopropyl phosphate + L-Glutamate (R03243, EC 2.6.1.9). Catalysed by histidinol-phosphate aminotransferase: NF38_02705, NF38_08310.
Step 8: L-Histidinol phosphate <=> L-Histidinol. L-Histidinol phosphate + H2O <=> L-Histidinol + Orthophosphate (R03013, EC 3.1.3.15). Catalysed by imidazoleglycerol-phosphate dehydratase / histidinol-phosphatase: NF38_02700.
Step 9: L-Histidinol <=> L-Histidinal. L-Histidinol + NAD+ <=> L-Histidinal + NADH + H+ (R03012, EC 1.1.1.23). Catalysed by histidinol dehydrogenase: hisD (NF38_02710).
Step 10: L-Histidinal <=> L-Histidine. L-Histidinal + H2O + NAD+ <=> L-Histidine + NADH + H+ (R01163, EC 1.1.1.23). Catalysed by histidinol dehydrogenase: hisD.

Reaction sequence 3:
Step 1: Phosphoenolpyruvate + D-Erythrose 4-phosphate <=> 2-Dehydro-3-deoxy-D-arabino-heptonate 7-phosphate. Phosphoenolpyruvate + D-Erythrose 4-phosphate + H2O <=> 2-Dehydro-3-deoxy-D-arabino-heptonate 7-phosphate + Orthophosphate (R01826, EC 2.5.1.54). Catalysed by 3-deoxy-7-phosphoheptulonate synthase: NF38_07540.
Step 2: 2-Dehydro-3-deoxy-D-arabino-heptonate 7-phosphate <=> 3-Dehydroquinate. 2-Dehydro-3-deoxy-D-arabino-heptonate 7-phosphate <=> 3-Dehydroquinate + Orthophosphate (R03083, EC 4.2.3.4). Catalysed by 3-dehydroquinate synthase: NF38_04385.
Step 3: 3-Dehydroquinate <=> 3-Dehydroshikimate. 3-Dehydroquinate <=> 3-Dehydroshikimate + H2O (R03084, EC 4.2.1.10). Catalysed by 3-dehydroquinate dehydratase II: NF38_00110.
Step 4: 3-Dehydroshikimate <=> Shikimate. Shikimate + NADP+ <=> 3-Dehydroshikimate + NADPH + H+ (R02413, EC 1.1.1.25). Catalysed by shikimate dehydrogenase: NF38_01845.
Step 5: Shikimate <=> Shikimate 3-phosphate. ATP + Shikimate <=> ADP + Shikimate 3-phosphate (R02412, EC 2.7.1.71). Catalysed by shikimate kinase: aroK (NF38_04390).
Step 6: Shikimate 3-phosphate <=> 5-O-(1-Carboxyvinyl)-3-phosphoshikimate. Phosphoenolpyruvate + Shikimate 3-phosphate <=> Orthophosphate + 5-O-(1-Carboxyvinyl)-3-phosphoshikimate (R03460, EC 2.5.1.19). Catalysed by 3-phosphoshikimate 1-carboxyvinyltransferase: NF38_07735.
Step 7: 5-O-(1-Carboxyvinyl)-3-phosphoshikimate <=> Chorismate. 5-O-(1-Carboxyvinyl)-3-phosphoshikimate <=> Chorismate + Orthophosphate (R01714, EC 4.2.3.5). Catalysed by chorismate synthase: NF38_04445.

Reaction sequence 4:
Step 1: Chorismate <=> Anthranilate. Chorismate + Ammonia <=> Anthranilate + Pyruvate + H2O (R00985, EC 4.1.3.27). Catalysed by anthranilate synthase component I: NF38_06755; anthranilate synthase component II: NF38_06760. Alternatively: Chorismate + L-Glutamine <=> Anthranilate + Pyruvate + L-Glutamate (R00986, EC 4.1.3.27). Catalysed by anthranilate synthase component I: NF38_06755; anthranilate synthase component II: NF38_06760.
Step 2: Anthranilate <=> N-(5-Phospho-D-ribosyl)anthranilate. N-(5-Phospho-D-ribosyl)anthranilate + Diphosphate <=> Anthranilate + 5-Phospho-alpha-D-ribose 1-diphosphate (R01073, EC 2.4.2.18). Catalysed by anthranilate phosphoribosyltransferase: NF38_06770.
Step 3: N-(5-Phospho-D-ribosyl)anthranilate <=> 1-(2-Carboxyphenylamino)-1-deoxy-D-ribulose 5-phosphate (R03509, EC 5.3.1.24). Catalysed by indole-3-glycerol phosphate synthase / phosphoribosylanthranilate isomerase: NF38_06775.
Step 4: 1-(2-Carboxyphenylamino)-1-deoxy-D-ribulose 5-phosphate <=> Indoleglycerol phosphate. 1-(2-Carboxyphenylamino)-1-deoxy-D-ribulose 5-phosphate <=> Indoleglycerol phosphate + CO2 + H2O (R03508, EC 4.1.1.48). Catalysed by indole-3-glycerol phosphate synthase / phosphoribosylanthranilate isomerase: NF38_06775.
Step 5: Indoleglycerol phosphate <=> L-Tryptophan. L-Serine + Indoleglycerol phosphate <=> L-Tryptophan + D-Glyceraldehyde 3-phosphate + H2O (R02722, EC 4.2.1.20). Catalysed by tryptophan synthase alpha chain: NF38_07035; tryptophan synthase beta chain: NF38_07030.

Reaction sequence 5:
Step 1: L-Aspartate <=> 4-Phospho-L-aspartate. ATP + L-Aspartate <=> ADP + 4-Phospho-L-aspartate (R00480, EC 2.7.2.4). Catalysed by bifunctional aspartokinase / homoserine dehydrogenase 1: thrA (NF38_05025).
Step 2: 4-Phospho-L-aspartate <=> L-Aspartate 4-semialdehyde. L-Aspartate 4-semialdehyde + Orthophosphate + NADP+ <=> 4-Phospho-L-aspartate + NADPH + H+ (R02291, EC 1.2.1.11). Catalysed by aspartate-semialdehyde dehydrogenase: NF38_01900.
Step 3: L-Aspartate 4-semialdehyde <=> L-Homoserine. L-Homoserine + NAD+ <=> L-Aspartate 4-semialdehyde + NADH + H+ (R01773, EC 1.1.1.3). Catalysed by bifunctional aspartokinase / homoserine dehydrogenase 1: thrA. Alternatively: L-Homoserine + NADP+ <=> L-Aspartate 4-semialdehyde + NADPH + H+ (R01775, EC 1.1.1.3). Catalysed by bifunctional aspartokinase / homoserine dehydrogenase 1: thrA.
Step 4: L-Homoserine <=> O-Phospho-L-homoserine. ATP + L-Homoserine <=> ADP + O-Phospho-L-homoserine (R01771, EC 2.7.1.39). Catalysed by homoserine kinase: NF38_05030.
Step 5: O-Phospho-L-homoserine <=> L-Threonine. O-Phospho-L-homoserine + H2O <=> L-Threonine + Orthophosphate (R01466, EC 4.2.3.1). Catalysed by threonine synthase: NF38_05035.

Reaction sequence 6:
Step 1: 3-Methyl-2-oxobutanoic acid + Acetyl-CoA <=> alpha-Isopropylmalate. alpha-Isopropylmalate + CoA <=> Acetyl-CoA + 3-Methyl-2-oxobutanoic acid + H2O (R01213, EC 2.3.3.13). Catalysed by 2-isopropylmalate synthase: NF38_00040.
Step 2: alpha-Isopropylmalate <=> (2R,3S)-3-Isopropylmalate. alpha-Isopropylmalate <=> 2-Isopropylmaleate + H2O (R03968, EC 4.2.1.33). Catalysed by 3-isopropylmalate/(R)-2-methylmalate dehydratase large subunit: NF38_00030; 3-isopropylmalate/(R)-2-methylmalate dehydratase small subunit: leuD (NF38_00025). Then: (2R,3S)-3-Isopropylmalate <=> 2-Isopropylmaleate + H2O (R04001, EC 4.2.1.33). Catalysed by 3-isopropylmalate/(R)-2-methylmalate dehydratase large subunit: NF38_00030; 3-isopropylmalate/(R)-2-methylmalate dehydratase small subunit: leuD.
Step 3: (2R,3S)-3-Isopropylmalate => 4-Methyl-2-oxopentanoate. (2R,3S)-3-Isopropylmalate + NAD+ <=> (2S)-2-Isopropyl-3-oxosuccinate + NADH + H+ (R04426, EC 1.1.1.85). Catalysed by 3-isopropylmalate dehydrogenase: NF38_00035. Then: 4-Methyl-2-oxopentanoate + CO2 <=> (2S)-2-Isopropyl-3-oxosuccinate (R01652). Non-enzymatic.

Reaction sequence 7:
Step 1: L-Serine <=> O-Acetyl-L-serine. L-Serine + Acetyl-CoA <=> O-Acetyl-L-serine + CoA (R00586, EC 2.3.1.30). Catalysed by serine O-acetyltransferase: NF38_01445.
Step 2: O-Acetyl-L-serine + Hydrogen sulfide <=> L-Cysteine. O-Acetyl-L-serine + Hydrogen sulfide <=> L-Cysteine + Acetate (R00897, EC 2.5.1.47). Catalysed by cysteine synthase: NF38_08595.

Reaction sequence 8 (genes listed for only part of it):
Step 1: GTP <=> 2,5-Diamino-6-(5-phospho-D-ribosylamino)pyrimidin-4(3H)-one. GTP + 4 H2O <=> Formate + 2,5-Diamino-6-(5-phospho-D-ribosylamino)pyrimidin-4(3H)-one + 2 Orthophosphate (R00425, EC 3.5.4.25). Catalysed by GTP cyclohydrolase II: NF38_04370.
Step 2: 2,5-Diamino-6-(5-phospho-D-ribosylamino)pyrimidin-4(3H)-one <=> 5-Amino-6-(5'-phosphoribosylamino)uracil. 2,5-Diamino-6-(5-phospho-D-ribosylamino)pyrimidin-4(3H)-one + H2O <=> 5-Amino-6-(5'-phosphoribosylamino)uracil + Ammonia (R03459, EC 3.5.4.26). Catalysed by diaminohydroxyphosphoribosylaminopyrimidine deaminase / 5-amino-6-(5-phosphoribosylamino)uracil reductase: ribD (NF38_00245).
Step 3: 5-Amino-6-(5'-phosphoribosylamino)uracil <=> 5-Amino-6-(5'-phospho-D-ribitylamino)uracil. 5-Amino-6-(5'-phospho-D-ribitylamino)uracil + NADP+ <=> 5-Amino-6-(5'-phosphoribosylamino)uracil + NADPH + H+ (R03458, EC 1.1.1.193). Catalysed by diaminohydroxyphosphoribosylaminopyrimidine deaminase / 5-amino-6-(5-phosphoribosylamino)uracil reductase: ribD.
Step 4: 5-Amino-6-(5'-phospho-D-ribitylamino)uracil <=> 5-Amino-6-(1-D-ribitylamino)uracil. Reaction R07280. No gene is listed for this step.
Step 5: New starting compound: D-Ribulose 5-phosphate <=> L-3,4-Dihydroxybutan-2-one 4-phosphate. D-Ribulose 5-phosphate <=> L-3,4-Dihydroxybutan-2-one 4-phosphate + Formate (R07281, EC 4.1.99.12). Catalysed by 3,4-dihydroxy 2-butanone 4-phosphate synthase: ribB (NF38_01125).
Step 6: 5-Amino-6-(1-D-ribitylamino)uracil + L-3,4-Dihydroxybutan-2-one 4-phosphate <=> 6,7-Dimethyl-8-(D-ribityl)lumazine. 5-Amino-6-(1-D-ribitylamino)uracil + L-3,4-Dihydroxybutan-2-one 4-phosphate <=> 6,7-Dimethyl-8-(D-ribityl)lumazine + 2 H2O + Orthophosphate (R04457, EC 2.5.1.78). Catalysed by 6,7-dimethyl-8-ribityllumazine synthase: ribH (NF38_07410).
Step 7: 6,7-Dimethyl-8-(D-ribityl)lumazine <=> Riboflavin. 2 6,7-Dimethyl-8-(D-ribityl)lumazine <=> Riboflavin + 5-Amino-6-(1-D-ribitylamino)uracil (R00066, EC 2.5.1.9). Catalysed by riboflavin synthase: NF38_07865.
Step 8: Riboflavin <=> FMN. ATP + Riboflavin <=> ADP + FMN (R00549, EC 2.7.1.26). Catalysed by riboflavin kinase / FMN adenylyltransferase: NF38_00145.
Step 9: FMN <=> FAD. ATP + FMN <=> Diphosphate + FAD (R00161, EC 2.7.7.2). Catalysed by riboflavin kinase / FMN adenylyltransferase: NF38_00145.

Reaction sequence 9 (genes listed for only part of it):
Step 1: Chorismate <=> Isochorismate (R01717, EC 5.4.4.2). Catalysed by menaquinone-specific isochorismate synthase: NF38_03960.
Step 2: Isochorismate <=> 2-Succinyl-5-enolpyruvyl-6-hydroxy-3-cyclohexene-1-carboxylate. Isochorismate + 2-Oxoglutarate <=> 2-Succinyl-5-enolpyruvyl-6-hydroxy-3-cyclohexene-1-carboxylate + CO2 (R08165, EC 2.2.1.9). Catalysed by 2-succinyl-5-enolpyruvyl-6-hydroxy-3-cyclohexene-1-carboxylate synthase: NF38_03965.
Step 3: 2-Succinyl-5-enolpyruvyl-6-hydroxy-3-cyclohexene-1-carboxylate <=> (1R,6R)-6-Hydroxy-2-succinylcyclohexa-2,4-diene-1-carboxylate. 2-Succinyl-5-enolpyruvyl-6-hydroxy-3-cyclohexene-1-carboxylate <=> (1R,6R)-6-Hydroxy-2-succinylcyclohexa-2,4-diene-1-carboxylate + Pyruvate (R08166, EC 4.2.99.20). Catalysed by 2-succinyl-6-hydroxy-2,4-cyclohexadiene-1-carboxylate synthase: NF38_03970.
Step 4: (1R,6R)-6-Hydroxy-2-succinylcyclohexa-2,4-diene-1-carboxylate <=> 2-Succinylbenzoate. 2-Succinylbenzoate + H2O <=> (1R,6R)-6-Hydroxy-2-succinylcyclohexa-2,4-diene-1-carboxylate (R04031, EC 4.2.1.113). Catalysed by o-succinylbenzoate synthase: NF38_00115.
Step 5: 2-Succinylbenzoate <=> 2-Succinylbenzoyl-CoA. ATP + 2-Succinylbenzoate + CoA <=> AMP + Diphosphate + 2-Succinylbenzoyl-CoA (R04030, EC 6.2.1.26). Catalysed by o-succinylbenzoate---CoA ligase: NF38_04455.
Step 6: 2-Succinylbenzoyl-CoA <=> 1,4-Dihydroxy-2-naphthoyl-CoA. 2-Succinylbenzoyl-CoA <=> 1,4-Dihydroxy-2-naphthoyl-CoA + H2O (R07263, EC 4.1.3.36). Catalysed by naphthoate synthase: NF38_00120.
Step 7: 1,4-Dihydroxy-2-naphthoyl-CoA <=> 1,4-Dihydroxy-2-naphthoate. 1,4-Dihydroxy-2-naphthoyl-CoA + H2O <=> 1,4-Dihydroxy-2-naphthoate + CoA (R07262, EC 3.1.2.28). Catalysed by 1,4-dihydroxy-2-naphthoyl-CoA hydrolase: NF38_08330.
Step 8: 1,4-Dihydroxy-2-naphthoate + all-trans-Polyprenyl diphosphate <=> Demethylmenaquinol. all-trans-Polyprenyl diphosphate + 1,4-Dihydroxy-2-naphthoate <=> Demethylmenaquinol + Diphosphate + CO2 (R10757, EC 2.5.1.74). Catalysed by 1,4-dihydroxy-2-naphthoate polyprenyltransferase: NF38_02520.
Step 9: Demethylmenaquinol <=> Menaquinol. Reaction R09736. No gene is listed for this step.

Reaction sequence 10 (genes listed for only part of it):
Step 1: D-Glyceraldehyde 3-phosphate + Pyruvate <=> 1-Deoxy-D-xylulose 5-phosphate. Pyruvate + D-Glyceraldehyde 3-phosphate <=> 1-Deoxy-D-xylulose 5-phosphate + CO2 (R05636, EC 2.2.1.7). Catalysed by 1-deoxy-D-xylulose-5-phosphate synthase: NF38_07085.
Step 2: 1-Deoxy-D-xylulose 5-phosphate <=> 2-C-Methyl-D-erythritol 4-phosphate. 2-C-Methyl-D-erythritol 4-phosphate + NADP+ <=> 1-Deoxy-D-xylulose 5-phosphate + NADPH + H+ (R05688, EC 1.1.1.267). Catalysed by 1-deoxy-D-xylulose-5-phosphate reductoisomerase: NF38_00905.
Step 3: 2-C-Methyl-D-erythritol 4-phosphate <=> 4-(Cytidine 5'-diphospho)-2-C-methyl-D-erythritol. 2-C-Methyl-D-erythritol 4-phosphate + CTP <=> 4-(Cytidine 5'-diphospho)-2-C-methyl-D-erythritol + Diphosphate (R05633, EC 2.7.7.60). Catalysed by 2-C-methyl-D-erythritol 4-phosphate cytidylyltransferase: NF38_01770.
Step 4: 4-(Cytidine 5'-diphospho)-2-C-methyl-D-erythritol <=> 2-Phospho-4-(cytidine 5'-diphospho)-2-C-methyl-D-erythritol. 4-(Cytidine 5'-diphospho)-2-C-methyl-D-erythritol + ATP <=> 2-Phospho-4-(cytidine 5'-diphospho)-2-C-methyl-D-erythritol + ADP (R05634, EC 2.7.1.148). Catalysed by 4-diphosphocytidyl-2-C-methyl-D-erythritol kinase: NF38_07840.
Step 5: 2-Phospho-4-(cytidine 5'-diphospho)-2-C-methyl-D-erythritol <=> 2-C-Methyl-D-erythritol 2,4-cyclodiphosphate. 2-Phospho-4-(cytidine 5'-diphospho)-2-C-methyl-D-erythritol <=> 2-C-Methyl-D-erythritol 2,4-cyclodiphosphate + CMP (R05637, EC 4.6.1.12). Catalysed by 2-C-methyl-D-erythritol 2,4-cyclodiphosphate synthase: ispF (NF38_01775).
Step 6: 2-C-Methyl-D-erythritol 2,4-cyclodiphosphate <=> 1-Hydroxy-2-methyl-2-butenyl 4-diphosphate. 2-C-Methyl-D-erythritol 2,4-cyclodiphosphate + 2 Reduced ferredoxin <=> 1-Hydroxy-2-methyl-2-butenyl 4-diphosphate + H2O + 2 Oxidized ferredoxin (R08689, EC 1.17.7.1). Catalysed by (E)-4-hydroxy-3-methylbut-2-enyl-diphosphate synthase: NF38_03550. Alternatively: 1-Hydroxy-2-methyl-2-butenyl 4-diphosphate + H2O + Oxidized flavodoxin <=> 2-C-Methyl-D-erythritol 2,4-cyclodiphosphate + Reduced flavodoxin (R10859, EC 1.17.7.3). Catalysed by (E)-4-hydroxy-3-methylbut-2-enyl-diphosphate synthase: NF38_03550.
Step 7: 1-Hydroxy-2-methyl-2-butenyl 4-diphosphate <=> Isopentenyl diphosphate. 1-Hydroxy-2-methyl-2-butenyl 4-diphosphate + 2 Reduced ferredoxin + 2 H+ <=> Isopentenyl diphosphate + 2 Oxidized ferredoxin + H2O (R05884, EC 1.17.7.4). Catalysed by 4-hydroxy-3-methylbut-2-en-1-yl diphosphate reductase: ispH (NF38_08950).
Step 8: Isopentenyl diphosphate <=> Dimethylallyl diphosphate. Reaction R01123. No gene is listed for this step.

Reaction sequence 11 (genes listed for only part of it):
Step 1: L-Aspartate <=> 4-Phospho-L-aspartate. Reaction R00480 (thrA), as in step 1 of reaction sequence 5.
Step 2: 4-Phospho-L-aspartate <=> L-Aspartate 4-semialdehyde. Reaction R02291 (NF38_01900), as in step 2 of reaction sequence 5.
Step 3: L-Aspartate 4-semialdehyde <=> (2S,4S)-4-Hydroxy-2,3,4,5-tetrahydrodipicolinate. L-Aspartate 4-semialdehyde + Pyruvate <=> (2S,4S)-4-Hydroxy-2,3,4,5-tetrahydrodipicolinate + H2O (R10147, EC 4.3.3.7). Catalysed by 4-hydroxy-tetrahydrodipicolinate synthase: NF38_04130.
Step 4: (2S,4S)-4-Hydroxy-2,3,4,5-tetrahydrodipicolinate <=> 2,3,4,5-Tetrahydrodipicolinate. 2,3,4,5-Tetrahydrodipicolinate + NAD+ + H2O <=> (2S,4S)-4-Hydroxy-2,3,4,5-tetrahydrodipicolinate + NADH + H+ (R04198, EC 1.17.1.8). Catalysed by 4-hydroxy-tetrahydrodipicolinate reductase: NF38_07385. Alternatively: 2,3,4,5-Tetrahydrodipicolinate + NADP+ + H2O <=> (2S,4S)-4-Hydroxy-2,3,4,5-tetrahydrodipicolinate + NADPH + H+ (R04199, EC 1.17.1.8). Catalysed by 4-hydroxy-tetrahydrodipicolinate reductase: NF38_07385.
Step 5: 2,3,4,5-Tetrahydrodipicolinate <=> LL-2,6-Diaminoheptanedioate. Reaction R07613. No gene is listed for this step.
Step 6: LL-2,6-Diaminoheptanedioate <=> meso-2,6-Diaminoheptanedioate (R02735, EC 5.1.1.7). Catalysed by diaminopimelate epimerase: dapF (NF38_01200).
Step 7: meso-2,6-Diaminoheptanedioate <=> L-Lysine. meso-2,6-Diaminoheptanedioate <=> L-Lysine + CO2 (R00451, EC 4.1.1.20). Catalysed by diaminopimelate decarboxylase: NF38_01305.

Reaction sequence 12 (genes listed for only part of it):
Step 1: Ammonia <=> L-Glutamine. ATP + L-Glutamate + Ammonia <=> ADP + Orthophosphate + L-Glutamine (R00253, EC 6.3.1.2). Catalysed by glutamine synthetase: glnA (NF38_00610).
Step 2: L-Glutamine <=> Carbamoyl phosphate. Reaction R00575. No gene is listed for this step.
Step 3: Carbamoyl phosphate <=> L-Citrulline. Carbamoyl phosphate + L-Ornithine <=> Orthophosphate + L-Citrulline (R01398, EC 2.1.3.3). Catalysed by ornithine carbamoyltransferase: NF38_02120.
Step 4: L-Citrulline <=> N-(L-Arginino)succinate. ATP + L-Citrulline + L-Aspartate <=> AMP + Diphosphate + N-(L-Arginino)succinate (R01954, EC 6.3.4.5). Catalysed by argininosuccinate synthase: NF38_05600.
Step 5: N-(L-Arginino)succinate <=> L-Arginine. N-(L-Arginino)succinate <=> Fumarate + L-Arginine (R01086, EC 4.3.2.1). Catalysed by argininosuccinate lyase: NF38_00885.
Step 6: L-Arginine <=> CO2 + Ammonia. Reaction R13308. No gene is listed for this step.

Reaction sequence 13:
Step 1: Chorismate <=> Prephenate (R01715, EC 5.4.99.5). Catalysed by chorismate mutase / prephenate dehydratase: pheA (NF38_08410); chorismate mutase / prephenate dehydrogenase: NF38_06475.
Step 2: Prephenate <=> Phenylpyruvate. Prephenate <=> Phenylpyruvate + H2O + CO2 (R01373, EC 4.2.1.51). Catalysed by chorismate mutase / prephenate dehydratase: pheA.
Step 3: Phenylpyruvate <=> L-Phenylalanine. L-Phenylalanine + 2-Oxoglutarate <=> Phenylpyruvate + L-Glutamate (R00694, EC 2.6.1.1, 2.6.1.9). Catalysed by aspartate aminotransferase: NF38_07895; histidinol-phosphate aminotransferase: NF38_02705, NF38_08310.

Reaction sequence 14 (genes listed for only part of it):
Step 1: D-Glucose 1-phosphate <=> ADP-glucose. ATP + D-Glucose 1-phosphate <=> Diphosphate + ADP-glucose (R00948, EC 2.7.7.27). Catalysed by glucose-1-phosphate adenylyltransferase: glgC (NF38_06600).
Step 2: ADP-glucose <=> Amylose. ADP-glucose + Amylose <=> ADP + Amylose (R02421, EC 2.4.1.21). Catalysed by starch synthase: glgA (NF38_06605).
Step 3: Amylose <=> Starch (R02110, EC 2.4.1.18). Catalysed by 1,4-alpha-glucan branching enzyme: NF38_06590.
Step 4: Starch <=> Maltodextrin. Reaction R11261. No gene is listed for this step.
Step 5: Maltodextrin <=> 1-alpha-D-[(1->4)-alpha-D-Glucosyl](n-1)-alpha-D-glucopyranoside. Reaction R01824. No gene is listed for this step.
Step 6: 1-alpha-D-[(1->4)-alpha-D-Glucosyl](n-1)-alpha-D-glucopyranoside <=> alpha,alpha-Trehalose. Reaction R11256. No gene is listed for this step.

Reaction sequence 15 (genes listed for only part of it):
Step 1: Dimethylallyl diphosphate + Isopentenyl diphosphate <=> Geranyl diphosphate. Dimethylallyl diphosphate + Isopentenyl diphosphate <=> Diphosphate + Geranyl diphosphate (R01658, EC 2.5.1.1). Catalysed by farnesyl diphosphate synthase: NF38_07080.
Step 2: Geranyl diphosphate + Isopentenyl diphosphate <=> trans,trans-Farnesyl diphosphate. Geranyl diphosphate + Isopentenyl diphosphate <=> Diphosphate + trans,trans-Farnesyl diphosphate (R02003, EC 2.5.1.10). Catalysed by farnesyl diphosphate synthase: NF38_07080.
Step 3: trans,trans-Farnesyl diphosphate + Isopentenyl diphosphate <=> Geranylgeranyl diphosphate. Reaction R02061. No gene is listed for this step.

Further reactions:
  Acetyl-CoA <=> Acetoacetyl-CoA. 2 Acetyl-CoA <=> CoA + Acetoacetyl-CoA (R00238, EC 2.3.1.9). Catalysed by acetyl-CoA C-acetyltransferase: NF38_01090.
  L-Glutamate <=> L-Glutamyl-tRNA(Glu). tRNA(Glu) + L-Glutamate + ATP <=> L-Glutamyl-tRNA(Glu) + Diphosphate + AMP (R05578, EC 6.1.1.17). Catalysed by glutamyl-tRNA synthetase: NF38_04025.
  Protoporphyrin <=> Heme. Protoporphyrin + Fe2+ <=> Heme + 2 H+ (R00310, EC 4.98.1.1). Catalysed by protoporphyrin/coproporphyrin ferrochelatase: hemH (NF38_08335).
  2-Phosphoglycolate <=> Glycolate. 2-Phosphoglycolate + H2O <=> Glycolate + Orthophosphate (R01334, EC 3.1.3.18). Catalysed by phosphoglycolate phosphatase: NF38_02255.
  Hydrogen peroxide <=> Oxygen. 2 Hydrogen peroxide <=> Oxygen + 2 H2O (R00009, EC 1.11.1.6). Catalysed by catalase: NF38_00325.
  Glycine <=> L-Serine. 5,10-Methylenetetrahydrofolate + Glycine + H2O <=> Tetrahydrofolate + L-Serine (R00945, EC 2.1.2.1). Catalysed by glycine hydroxymethyltransferase: glyA (NF38_00525).
  Hydroxypyruvate <=> D-Glycerate. D-Glycerate + NAD+ <=> Hydroxypyruvate + NADH + H+ (R01388, EC 1.1.1.29). Catalysed by glycerate dehydrogenase: NF38_07585.
  Glycine <=> Ammonia. Glycine + Tetrahydrofolate + NAD+ <=> 5,10-Methylenetetrahydrofolate + Ammonia + CO2 + NADH + H+ (R01221, EC 1.4.1.27). Catalysed by dihydrolipoyl dehydrogenase: NF38_06055.
  D-Mannose 6-phosphate <=> D-Mannose 1-phosphate (R01818, EC 5.4.2.8). Catalysed by phosphomannomutase: NF38_01235.
  Uroporphyrinogen III <=> Precorrin 2. 2 S-Adenosyl-L-methionine + Uroporphyrinogen III <=> 2 S-Adenosyl-L-homocysteine + Precorrin 2 (R03194, EC 2.1.1.107). Catalysed by uroporphyrin-III C-methyltransferase: NF38_01460.

The pathway described above: Biosynthesis of secondary metabolites - Haemophilus influenzae Hi375
KEGG pathway hih01110
Class: Pathway map
